# Vitamin B6 metabolism - Wolbachia endosymbiont of Drosophila melanogaster
KEGG pathway wol00750
Organism: Wolbachia endosymbiont of Drosophila melanogaster (Prokaryotes > Bacteria > Alphaproteobacteria > Wolbachia)
Derived from the reference map by orthology, which does not show that the pathway is active here.
Class: Metabolism > Metabolism of cofactors and vitamins

Reactions
* 3-Amino-2-oxopropyl phosphate => Pyridoxine phosphate. 3-Amino-2-oxopropyl phosphate + 1-Deoxy-D-xylulose 5-phosphate <=> Pyridoxine phosphate + Orthophosphate + 2 H2O (R05838, EC 2.6.99.2). Catalysed by pyridoxine 5-phosphate synthase: pdxJ (WD_0064).
* Pyridoxine phosphate => Pyridoxal phosphate. Pyridoxine phosphate + Oxygen <=> Hydrogen peroxide + Pyridoxal phosphate (R00278, EC 1.4.3.5). Catalysed by pyridoxamine 5'-phosphate oxidase: pdxH (WD_1159).
* Pyridoxine <=> Pyridoxal. Pyridoxine + Oxygen <=> Pyridoxal + Hydrogen peroxide (R01711, EC 1.4.3.5). Catalysed by pyridoxamine 5'-phosphate oxidase: pdxH.
* Pyridoxamine phosphate => Pyridoxal phosphate. Pyridoxamine phosphate + H2O + Oxygen <=> Pyridoxal phosphate + Ammonia + Hydrogen peroxide (R00277, EC 1.4.3.5). Catalysed by pyridoxamine 5'-phosphate oxidase: pdxH.
* Pyridoxamine <=> Pyridoxal. Pyridoxamine + H2O + Oxygen <=> Pyridoxal + Ammonia + Hydrogen peroxide (R01710, EC 1.4.3.5). Catalysed by pyridoxamine 5'-phosphate oxidase: pdxH.
